Clostridium_sp__ASF356_SEED_model (gregmedlock/bagm): Histidine metabolism
Organism: Clostridium sp. MD294
13 reactions and 12 genes.
The model file names no subsystems; reactions are grouped by the subsystem or pathway that their identifiers have in BiGG, VMH, KEGG or MetaCyc, so a group may be only a fragment of its pathway.

1. 5-Amino-2-oxopentanoate:2-oxoglutarate aminotransferase, EC 2.6.1.9
   2-Oxoglutarate + L-histidinol-phosphate <-> L-Glutamate + imidazole acetol-phosphate  (cytosol_0)
   Genes: unknown gene and fig|97138.36.peg.505

2. N-Formimino-L-glutamate formiminohydrolase, EC 3.5.3.8
   L-Glutamate + Formamide -> H2O + N-Formimino-L-glutamate  (cytosol_0)
   Genes: fig|97138.36.peg.2137

3. 5-Formiminotetrahydrofolate:L-glutamate N-formiminotransferase, EC 2.1.2.5
   L-Glutamate + 5-Formiminotetrahydrofolate <-> Tetrahydrofolate + N-Formimino-L-glutamate  (cytosol_0)
   Genes: fig|97138.36.peg.581

4. 1 5 phospho D ribosyl ATP diphosphate phospho alpha D ribosyl transferase, EC 2.4.2.17
   ATP + PRPP -> PPi + H+ + Phosphoribosyl-ATP  (cytosol_0)
   Genes: fig|97138.36.peg.1592 and unknown gene

5. Phosphoribosyl-ATP pyrophosphohydrolase, EC 3.6.1.31
   H2O + Phosphoribosyl-ATP -> PPi + 2 H+ + Phosphoribosyl-AMP  (cytosol_0)
   Genes: fig|97138.36.peg.1584 and fig|97138.36.peg.1585

6. 1-(5-phospho-D-ribosyl)-AMP 1,6-hydrolase, EC 3.5.4.19
   H2O + Phosphoribosyl-AMP <-> phosphoribosylformiminoaicar-phosphate  (cytosol_0)
   Genes: fig|97138.36.peg.1585 and fig|97138.36.peg.1584

7. N 5 Phospho D ribosylformimino 5 amino 1 5 phospho D ribosyl 4 imidazolecarboxamide ketol isomerase, EC 5.3.1.16
   H+ + phosphoribosylformiminoaicar-phosphate <-> phosphoribulosylformimino-AICAR-phosphate  (cytosol_0)
   Genes: fig|97138.36.peg.1587

8. Imidazole-glycerol-3-phosphate synthase, EC 2.4.2.-, 4.1.3.-, 4.3.2.10
   L-Glutamine + phosphoribulosylformimino-AICAR-phosphate -> L-Glutamate + 2 H+ + D-erythro-imidazol-glycerol-phosphate + AICAR  (cytosol_0)
   Genes: fig|97138.36.peg.1586 and unknown gene

9. D-erythro-1-(Imidazol-4-yl)glycerol 3-phosphate hydro-lyase, EC 4.2.1.19
   D-erythro-imidazol-glycerol-phosphate -> H2O + imidazole acetol-phosphate  (cytosol_0)
   Genes: fig|97138.36.peg.1589

10. L-Histidinol-phosphate phosphohydrolase, EC 3.1.3.15
   H2O + L-histidinol-phosphate -> Phosphate + L-Histidinol  (cytosol_0)
   Genes: fig|97138.36.peg.2416

11. L-Histidinol:NAD+ oxidoreductase, EC 1.1.1.23
   NAD + L-Histidinol <-> NADH + H+ + L-Histidinal  (cytosol_0)
   Genes: fig|97138.36.peg.1590 or fig|97138.36.peg.1590

12. L-Histidinal:NAD+ oxidoreductase, EC 1.1.1.23
   H2O + NAD + L-Histidinal -> NADH + 2 H+ + L-Histidine  (cytosol_0)
   Genes: fig|97138.36.peg.1590 or fig|97138.36.peg.1590

13. N-Formyl-L-aspartate amidohydrolase, EC 3.5.1.15, 3.5.1.8
   H2O + N-Formyl-L-aspartate <-> L-Aspartate + Formate  (cytosol_0)
   Genes: fig|97138.36.peg.1469